A KEGG organism pathway
Organism: Rhodococcus sp. B7740 (Prokaryotes > Bacteria > Actinomycetota > Rhodococcus)
Derived from the reference map by orthology, which does not show that the pathway is active here.

[Reaction sequence 1]
Step 1: 3-Phospho-D-glycerate => 3-Phosphonooxypyruvate. 3-Phospho-D-glycerate + NAD+ <=> 3-Phosphonooxypyruvate + NADH + H+ (R01513, EC 1.1.1.95). Catalysed by D-3-phosphoglycerate dehydrogenase / 2-oxoglutarate reductase: NY08_1500.
Step 2: 3-Phosphonooxypyruvate => O-Phospho-L-serine. O-Phospho-L-serine + 2-Oxoglutarate <=> 3-Phosphonooxypyruvate + L-Glutamate (R04173, EC 2.6.1.52). Catalysed by phosphoserine aminotransferase: NY08_2545.
Step 3: O-Phospho-L-serine => L-Serine. O-Phospho-L-serine + H2O <=> L-Serine + Orthophosphate (R00582, EC 3.1.3.3). Catalysed by phosphoserine phosphatase: NY08_1548.

[Reaction sequence 2]
Step 1: 5-Amino-6-(1-D-ribitylamino)uracil => 5-Amino-5-(4-hydroxybenzyl)-6-(D-ribitylimino)-5,6-dihydrouracil. 5-Amino-6-(1-D-ribitylamino)uracil + L-Tyrosine + S-Adenosyl-L-methionine <=> 5-Amino-5-(4-hydroxybenzyl)-6-(D-ribitylimino)-5,6-dihydrouracil + Iminoglycine + L-Methionine + 5'-Deoxyadenosine (R12161, EC 2.5.1.147). Catalysed by FO synthase: NY08_5017.
Step 2: 5-Amino-5-(4-hydroxybenzyl)-6-(D-ribitylimino)-5,6-dihydrouracil => 7,8-Didemethyl-8-hydroxy-5-deazariboflavin. 5-Amino-5-(4-hydroxybenzyl)-6-(D-ribitylimino)-5,6-dihydrouracil + S-Adenosyl-L-methionine <=> 7,8-Didemethyl-8-hydroxy-5-deazariboflavin + Ammonia + L-Methionine + 5'-Deoxyadenosine (R12162, EC 4.3.1.32). Catalysed by FO synthase: NY08_5017.
Step 3: New starting compound: (2S)-2-Phospholactate => (2S)-Lactyl-2-diphospho-5'-guanosine. (2S)-2-Phospholactate + GTP <=> (2S)-Lactyl-2-diphospho-5'-guanosine + Diphosphate (R09397, EC 2.7.7.68). Catalysed by 2-phospho-L-lactate/phosphoenolpyruvate guanylyltransferase: NY08_1486.
Step 4: (2S)-Lactyl-2-diphospho-5'-guanosine + 7,8-Didemethyl-8-hydroxy-5-deazariboflavin => Coenzyme F420-0. 7,8-Didemethyl-8-hydroxy-5-deazariboflavin + (2S)-Lactyl-2-diphospho-5'-guanosine <=> Coenzyme F420-0 + GMP (R09398, EC 2.7.8.28). Catalysed by LPPG:FO 2-phospho-L-lactate transferase: NY08_1683.
Step 5: Coenzyme F420-0 => Coenzyme F420-1. Coenzyme F420-0 + GTP + L-Glutamate <=> Coenzyme F420-1 + GDP + Orthophosphate (R09399, EC 6.3.2.31). Catalysed by dehydro coenzyme F420 reductase / coenzyme F420-0:L-glutamate ligase / coenzyme F420-1:gamma-L-glutamate ligase: NY08_1684.
Step 6: Coenzyme F420-1 => Coenzyme F420. Coenzyme F420-1 + GTP + L-Glutamate <=> Coenzyme F420 + GDP + Orthophosphate (R09400, EC 6.3.2.34). Catalysed by dehydro coenzyme F420 reductase / coenzyme F420-0:L-glutamate ligase / coenzyme F420-1:gamma-L-glutamate ligase: NY08_1684.

[Reaction sequence 3 (genes listed for only part of it)]
Step 1: D-Ribulose 5-phosphate + Formaldehyde => D-arabino-Hex-3-ulose 6-phosphate. Reaction R05338. No gene is listed for this step.
Step 2: D-arabino-Hex-3-ulose 6-phosphate => D-Fructose 6-phosphate. Reaction R05339. No gene is listed for this step.
Step 3: D-Fructose 6-phosphate => D-Fructose 1,6-bisphosphate. ATP + D-Fructose 6-phosphate <=> ADP + D-Fructose 1,6-bisphosphate (R00756, EC 2.7.1.11). Catalysed by ATP-dependent phosphofructokinase / diphosphate-dependent phosphofructokinase: NY08_1514.
Step 4: D-Fructose 1,6-bisphosphate <=> D-Glyceraldehyde 3-phosphate. D-Fructose 1,6-bisphosphate <=> Glycerone phosphate + D-Glyceraldehyde 3-phosphate (R01068, EC 4.1.2.13). Catalysed by fructose-bisphosphate aldolase, class II: NY08_4495, NY08_2766.

[Further reactions]
- Glycine => L-Serine. 5,10-Methylenetetrahydrofolate + Glycine + H2O <=> Tetrahydrofolate + L-Serine (R00945, EC 2.1.2.1). Catalysed by glycine hydroxymethyltransferase: NY08_4952.
- 2-Phospho-D-glycerate <=> Phosphoenolpyruvate. 2-Phospho-D-glycerate <=> Phosphoenolpyruvate + H2O (R00658, EC 4.2.1.11). Catalysed by enolase 1/2/3: NY08_2309.
- Phosphoenolpyruvate => Oxaloacetate. Orthophosphate + Oxaloacetate <=> H2O + Phosphoenolpyruvate + CO2 (R00345, EC 4.1.1.31). Catalysed by phosphoenolpyruvate carboxylase: NY08_1103.
- Oxaloacetate => (S)-Malate. (S)-Malate + NAD+ <=> Oxaloacetate + NADH + H+ (R00342, EC 1.1.1.37). Catalysed by malate dehydrogenase: NY08_2253.
- Acetate <=> Acetyl phosphate. ATP + Acetate <=> ADP + Acetyl phosphate (R00315, EC 2.7.2.1). Catalysed by acetate kinase: NY08_4552.
- Acetyl phosphate <=> Acetyl-CoA. Acetyl-CoA + Orthophosphate <=> CoA + Acetyl phosphate (R00230, EC 2.3.1.8). Catalysed by phosphate acetyltransferase: NY08_4551.
- Acetate <=> Acetyl-CoA. ATP + Acetate + CoA <=> AMP + Diphosphate + Acetyl-CoA (R00235, EC 6.2.1.1). Catalysed by acetyl-CoA synthetase: NY08_3246, NY08_4276.
- (2R)-O-Phospho-3-sulfolactate => (2R)-3-Sulfolactate. (2R)-O-Phospho-3-sulfolactate + H2O <=> (2R)-3-Sulfolactate + Orthophosphate (R05789, EC 3.1.3.71). Catalysed by 2-phosphosulfolactate phosphatase: NY08_1356.
- (2R)-3-Sulfolactate => 3-Sulfopyruvate. (2R)-3-Sulfolactate + NAD+ <=> 3-Sulfopyruvate + NADH + H+ (R07136, EC 1.1.1.37). Catalysed by malate dehydrogenase: NY08_2253.
- D-Fructose 1,6-bisphosphate => D-Fructose 6-phosphate. D-Fructose 1,6-bisphosphate + H2O <=> D-Fructose 6-phosphate + Orthophosphate (R00762, EC 3.1.3.11). Catalysed by fructose-1,6-bisphosphatase II: NY08_4959.
- L-Serine => 5,10-Methylenetetrahydromethanopterin. L-Serine + 5,6,7,8-Tetrahydromethanopterin <=> 5,10-Methylenetetrahydromethanopterin + Glycine + H2O (R09099, EC 2.1.2.1). Catalysed by glycine hydroxymethyltransferase: NY08_4952.
- 2-Phospho-D-glycerate <=> 3-Phospho-D-glycerate (R01518, EC 5.4.2.11). Catalysed by 2,3-bisphosphoglycerate-dependent phosphoglycerate mutase: NY08_4730.
- Phosphoenolpyruvate => Enolpyruvoyl-2-diphospho-5'-guanosine. Phosphoenolpyruvate + GTP <=> Enolpyruvoyl-2-diphospho-5'-guanosine + Diphosphate (R12646, EC 2.7.7.105). Catalysed by 2-phospho-L-lactate/phosphoenolpyruvate guanylyltransferase: NY08_1486.
- Enolpyruvoyl-2-diphospho-5'-guanosine + 7,8-Didemethyl-8-hydroxy-5-deazariboflavin => Dehydro coenzyme F420-0. Enolpyruvoyl-2-diphospho-5'-guanosine + 7,8-Didemethyl-8-hydroxy-5-deazariboflavin <=> GMP + Dehydro coenzyme F420-0 (R12648, EC 2.7.8.28). Catalysed by LPPG:FO 2-phospho-L-lactate transferase: NY08_1683.
- Dehydro coenzyme F420-0 => Coenzyme F420-0. Coenzyme F420-0 + FMN <=> Dehydro coenzyme F420-0 + Reduced FMN (R12720, EC 1.3.8.17). Catalysed by dehydro coenzyme F420 reductase / coenzyme F420-0:L-glutamate ligase / coenzyme F420-1:gamma-L-glutamate ligase: NY08_1684.
- Formaldehyde => Formate. Formaldehyde + NAD+ + H2O <=> Formate + NADH + H+ (R00604, EC 1.2.1.46). Catalysed by glutathione-independent formaldehyde dehydrogenase: NY08_2088.
- Formaldehyde => Formate + Methanol. 2 Formaldehyde + H2O <=> Formate + Methanol (R00614, EC 1.2.98.1). Catalysed by formaldehyde dismutase / methanol dehydrogenase: NY08_1972.

[Compounds on the reference map, across all species]
CO2; Pyruvate; Acetyl-CoA; Acetate; Oxaloacetate; Glycine; Glyoxylate; Formate; L-Serine; Formaldehyde; Phosphoenolpyruvate; L-Tyrosine; D-Fructose 6-phosphate; Tetrahydrofolate; Glycerone phosphate; D-Glyceraldehyde 3-phosphate; Methanol; 5,10-Methylenetetrahydrofolate; (S)-Malate; Hydroxypyruvate; Glycerone; 3-Phospho-D-glycerate; D-Ribulose 5-phosphate; Methylamine; Acetyl phosphate; D-Xylulose 5-phosphate; CO; D-Glycerate; 2-Oxoadipate; D-Fructose 1,6-bisphosphate; Tyramine; Dimethylamine; Trimethylamine; Sulfoacetaldehyde; 2-Phospho-D-glycerate; Methanofuran; Coenzyme F420; Formylmethanofuran; O-Phospho-L-serine; S-Formylglutathione; N-Methyl-L-glutamate; Reduced coenzyme F420; Trimethylamine N-oxide; 5,6,7,8-Tetrahydromethanopterin; 5-Formyl-5,6,7,8-tetrahydromethanopterin; Methane; 3-Phosphonooxypyruvate; Coenzyme M; 2-(Methylthio)ethanesulfonate; 5,10-Methenyltetrahydromethanopterin; L-Malyl-CoA; 5,10-Methylenetetrahydromethanopterin; 5-Methyl-5,6,7,8-tetrahydromethanopterin; Coenzyme B; 5-Amino-6-(1-D-ribitylamino)uracil; Coenzyme M 7-mercaptoheptanoylthreonine-phosphate heterodisulfide; 3-Sulfopyruvate; D-arabino-Hex-3-ulose 6-phosphate; (2R)-O-Phospho-3-sulfolactate; (2R)-3-Sulfolactate; S-(Hydroxymethyl)glutathione; (R)-(Homo)2-citrate; 2-Oxopimelate; 2-Oxosuberate; 7-Oxoheptanoic acid; 7-Mercaptoheptanoic acid; 7-Mercaptoheptanoylthreonine; (-)-threo-Iso(homo)2-citrate; (R)-(Homo)3-citrate; (-)-threo-Iso(homo)3-citrate; 5-Methyl-H4SPT; Tetrahydrosarcinapterin; Coenzyme F420-3; Coenzyme F420-1; Coenzyme F420-0; 7,8-Didemethyl-8-hydroxy-5-deazariboflavin; (2S)-Lactyl-2-diphospho-5'-guanosine; (2S)-2-Phospholactate; cis-(Homo)2-aconitate; cis-(Homo)3-aconitate; gamma-Glutamyltyramine; (5-Formylfuran-3-yl)methyl phosphate; [5-(Aminomethyl)furan-3-yl]methyl phosphate; [5-(Aminomethyl)furan-3-yl]methyl diphosphate; (4-{4-[2-(gamma-L-Glutamylamino)ethyl]phenoxymethyl}furan-2-yl)methanamine; 5-Amino-5-(4-hydroxybenzyl)-6-(D-ribitylimino)-5,6-dihydrouracil; Dehydro coenzyme F420-0; Enolpyruvoyl-2-diphospho-5'-guanosine

The pathway described above: Methane metabolism - Rhodococcus sp. B7740
KEGG pathway rhb00680
Class: Metabolism > Energy metabolism

Methane is metabolized principally by methanotrophs and methanogens in the global carbon cycle. Methanotrophs consume methane as the only source of carbon, while methanogens produce methane as a metabolic byproduct. Methylotrophs, which are microorganisms that can obtain energy for growth by oxidizing one-carbon compounds, such as methanol and methane, are situated between methanotrophs and methanogens. Methanogens can obtain energy for growth by converting a limited number of substrates to methane under anaerobic conditions. Three types of methanogenic pathways are known: CO2 to methane, methanol to methane, and acetate to methane. Methanogens use 2-mercaptoethanesulfonate (CoM; coenzyme M) as the terminal methyl carrier in methanogenesis and have four enzymes for CoM biosynthesis. Coenzyme B-Coenzyme M heterodisulfide reductase (Hdr), requiring for the final reaction steps of methanogenic pathway, is divided into two types: cytoplasmic HdrABC in most methanogens and membrane-bound HdrED in Methanosarcina species. In methanotrophs and methyltrophs methane is oxidized to form formaldehyde, which is at the diverging point for further oxidation to CO2 for energy source and assimilation for biosynthesis. There are three pathways that convert formaldehyde to C2 or C3 compounds: serine pathway, ribulose monophosphate pathway, and xylulose monophosphate pathway. The first two pathways are found in prokaryotes and the third is found in yeast. As a special case of methylotrophs, various amines can be used as carbon sources in trimethylamine metabolism.

[Modules complete in this genome]
- Serine biosynthesis, glycerate-3P => serine (M00020)

[Related pathways]
- Glycolysis / Gluconeogenesis; Pentose phosphate pathway; Glycine, serine and threonine metabolism; Lysine biosynthesis; Glyoxylate and dicarboxylate metabolism; Other carbon fixation pathways; Riboflavin metabolism; Folate biosynthesis; Nitrogen metabolism; Sulfur metabolism
